Pyrimidine catabolism in Salmonella enterica subsp enterica serovar Montevideo str IA 2010008286
Subsystem of AGORA2 Salmonella enterica subsp enterica serovar Montevideo str IA 2010008286, a genome-scale metabolic model of Salmonella enterica subsp enterica serovar Montevideo str IA 2010008286, version 2.01. It holds 12 reactions and 9 genes.

1. Cytosine Deaminase, EC 3.5.4.1
   cytosine + H2O + H+ => Ammonium + uracil  (cytosol)
   Genes: SEEM8286_RS27130

2. Pyrimidine-Nucleoside Phosphorylase (Uracil), EC 2.4.2.2, 2.4.2.3
   phosphate + Uridine <=> alpha-D-Ribose 1-phosphate + uracil  (cytosol)
   Genes: SEEM8286_RS37665

3. DUTP Diphosphatase, EC 3.6.1.-, 3.6.1.23, 3.6.1.9
   dUTP + H2O => dUMP + H+ + Diphosphate  (cytosol)
   Genes: SEEM8286_RS30680

4. 5-Nucleotidase (dUMP), EC 3.1.3.5, 3.1.3.89
   dUMP + H2O => Deoxyuridine + phosphate  (cytosol)
   Genes: (SEEM8286_RS33525 or SEEM8286_RS36785 or SEEM8286_RS25765) or SEEM8286_RS29135

5. 5-Methylcytosine aminohydrolase, EC 3.5.4.1
   5-Methylcytosine + H2O + H+ => Ammonium + Thymine  (cytosol)
   Genes: SEEM8286_RS27130

6. Thymidine Phosphorylase, EC 2.4.2.2, 2.4.2.4
   phosphate + Thymidine <=> 2-Deoxy-D-ribose 1-phosphate + Thymine  (cytosol)
   Genes: SEEM8286_RS25475

7. 5-Nucleotidase (UMP), EC 3.1.3.5
   H2O + UMP => phosphate + Uridine  (cytosol)
   Genes: SEEM8286_RS25765 or SEEM8286_RS36785 or SEEM8286_RS33525

8. 5-Nucleotidase (dCMP), EC 3.1.3.5, 3.1.3.89
   dCMP + H2O => Deoxycytidine + phosphate  (cytosol)
   Genes: SEEM8286_RS25765 or SEEM8286_RS36785 or SEEM8286_RS33525

9. Deoxycytidine Deaminase, EC 3.5.4.5
   Deoxycytidine + H2O + H+ => Deoxyuridine + Ammonium  (cytosol)
   Genes: SEEM8286_RS45005

10. 5-Nucleotidase (CMP), EC 3.1.3.5, 3.1.3.91
   CMP + H2O => Cytidine + phosphate  (cytosol)
   Genes: SEEM8286_RS33525 or SEEM8286_RS36785 or SEEM8286_RS25765

11. Cytidine Deaminase, EC 3.5.4.5
   Cytidine + H2O + H+ => Ammonium + Uridine  (cytosol)
   Genes: SEEM8286_RS45005

12. 5-Nucleotidase (dTMP), EC 3.1.3.35, 3.1.3.5, 3.1.3.89
   dTMP + H2O => phosphate + Thymidine  (cytosol)
   Genes: SEEM8286_RS33525 or SEEM8286_RS25765 or SEEM8286_RS36785

Genes: SEEM8286_RS27130, SEEM8286_RS45005, SEEM8286_RS30680, SEEM8286_RS33525, SEEM8286_RS36785, SEEM8286_RS25765, SEEM8286_RS29135, SEEM8286_RS37665, SEEM8286_RS25475